One subsystem of AGORA2 Bacillus mycoides VD078, a genome-scale metabolic model of Bacillus mycoides VD078, version 2.01: 5 reactions and 4 genes.

- Apigenin 7-O-beta-D-glucoside + UDP-apiose <-> Apigenin 7-O-[beta-D-apiosyl-(1->2)-beta-D-glucoside] + H+ + UDP in the cytosol. UDP-apiose:apigenin 7-O-beta-D-glucoside 2-O-beta-D-apiofuranosyltransferase, encoded by III_RS05465.
- 2 H2O + Kestose (2 fru, 1 glc inulin-type fructo-oligosaccharide) -> 2 D-Fructose + D-glucose in the extracellular space. Beta-2-1 fructan degradation, extracellular (EC 3.2.1.65), no gene assigned.
- 4 H2O + Kestopentaose (4 fru, 1 glc inulin-type fructo-oligosaccharide) -> 4 D-Fructose + D-glucose in the extracellular space. Beta-2-1 fructan degradation, extracellular (EC 3.2.1.65), no gene assigned.
- 3 H2O + Kestotetraose (3 fru, 1 glc inulin-type fructo-oligosaccharide) -> 3 D-Fructose + D-glucose in the extracellular space. Beta-2-1 fructan degradation, extracellular (EC 3.2.1.65), no gene assigned.
- H2O + Sucrose -> D-Fructose + D-glucose in the cytosol. sucrose hydrolyzing enzyme (EC 3.2.1.26), encoded by III_RS07450 or WP_016120756.1 or WP_002169268.1. MetaNetX MNXR93687.

Genes: III_RS05465, III_RS07450, WP_016120756.1, WP_002169268.1

Subsystem: Plant polysaccharide degradation